NT5026 (franciscozorrilla/melanie_screen_GEMs): Anaplerotic Reactions
Organism: an organism or community that the file does not name
5 reactions and 6 genes.
The model file names no subsystems; reactions are grouped by the subsystem or pathway that their identifiers have in BiGG, VMH, KEGG or MetaCyc, so a group may be only a fragment of its pathway.

reaction | equation | compartment | EC | gene rule | PMID
ME1: Malic enzyme (NAD) | L-Malate + NAD+ -> CO2 + NADH + Pyruvate | cytosol | 1.1.1.39 | NZ_CP022464_2_2528 or NZ_CP022464_2_3709 | -
ME2: Malic enzyme (NADP) | L-Malate + NADP+ -> CO2 + NADPH + Pyruvate | cytosol | 1.1.1.40 | NZ_CP022464_2_3709 | -
PPA: Inorganic diphosphatase | H2O + Diphosphate -> H+ + 2 Phosphate | cytosol | 3.6.1.1 | NZ_CP022464_2_256 or NZ_CP022464_2_5543 or NZ_CP022464_2_805 | -
PPA2: Inorganic triphosphatase | H2O + Inorganic triphosphate -> H+ + Phosphate + Diphosphate | cytosol | 3.6.1.25 | NZ_CP022464_2_5543 | -
PPCK: Phosphoenolpyruvate carboxykinase | ATP + Oxaloacetate -> ADP + CO2 + Phosphoenolpyruvate | cytosol | 4.1.1.49 | NZ_CP022464_2_2351 | -